One subsystem of Skeletal Muscle ['T1(81358)'] (ACabbia/tissueModels-distance), a genome-scale metabolic model of an organism or community that the file does not name: 22 reactions.
The model file names no subsystems; reactions are grouped by the subsystem or pathway that their identifiers have in BiGG, VMH, KEGG or MetaCyc, so a group may be only a fragment of its pathway.

reaction | equation | compartment | EC | gene rule | PMID
N-acetylneuraminate nuclear import | N-acetylneuraminate [cytoplasm] -> N-acetylneuraminate [nucleus] | several | - | - | -
CMP-Sia nuclear export | CMP-N-acetyl-beta-neuraminate(2-) [nucleus] -> CMP-N-acetyl-beta-neuraminate(2-) [cytoplasm] | several | - | - | -
CTP diffusion in nucleus | CTP(4-) [cytoplasm] <-> CTP(4-) [nucleus] | several | - | - | -
dCTP diffusion in nucleus | dCTP [cytoplasm] <-> dCTP [nucleus] | several | - | - | -
dTDP nuclear transport | dTDP(3-) [cytoplasm] <-> dTDP(3-) [nucleus] | several | - | - | -
dTTP diffusion in nucleus | dTTP(4-) [cytoplasm] <-> dTTP(4-) [nucleus] | several | - | - | -
dUDP nuclear transport | dUDP(3-) [cytoplasm] <-> dUDP(3-) [nucleus] | several | - | - | -
dUMP nuclear transport | dUMP(2-) [cytoplasm] <-> dUMP(2-) [nucleus] | several | - | - | -
deoxyuridine  transport in nucleus | 2'-deoxyuridine [cytoplasm] <-> 2'-deoxyuridine [nucleus] | several | - | - | -
hydrogen peroxide nuclear transport | hydrogen peroxide [cytoplasm] <-> hydrogen peroxide [nucleus] | several | - | - | -
H2O transport, nuclear | H2O [nucleus] <-> H2O [cytoplasm] | several | - | - | -
inositol 1,3,4,5,6-pentakisphosphate nuclear transport (diffusion) | myo-inositol 1,3,4,5,6-pentakisphosphate(10-) [cytoplasm] <-> myo-inositol 1,3,4,5,6-pentakisphosphate(10-) [nucleus] | several | - | - | -
inositol hexakisphosphate nuclear transport (diffusion) | myo-inositol hexakisphosphate(12-) [cytoplasm] <-> myo-inositol hexakisphosphate(12-) [nucleus] | several | - | - | -
ammonia nuclear transport | ammonium [cytoplasm] <-> ammonium [nucleus] | several | - | - | -
superoxide anion transport via diffusion (nucleus) | superoxide [cytoplasm] <-> superoxide [nucleus] | several | - | - | -
O2 nuclear transport | dioxygen [cytoplasm] <-> dioxygen [nucleus] | several | - | - | -
phosphatidylinositol nuclear transport (diffusion) | 1-phosphatidyl-1D-myo-inositol(1-) [cytoplasm] <-> 1-phosphatidyl-1D-myo-inositol(1-) [nucleus] | several | - | - | -
phosphatidylinositol 4,5-bisphosphate nuclear transport (diffusion) | 1-phosphatidyl-1D-myo-inositol 4,5-bisphosphate [cytoplasm] <-> 1-phosphatidyl-1D-myo-inositol 4,5-bisphosphate [nucleus] | several | - | - | -
phosphatidylinositol 4-phosphate nuclear transport (diffusion) | 1-phosphatidyl-1D-myo-inositol 4-phosphate(3-) [cytoplasm] <-> 1-phosphatidyl-1D-myo-inositol 4-phosphate(3-) [nucleus] | several | - | - | -
phosphate transport, nuclear | phosphate [nucleus] <-> phosphate [cytoplasm] | several | - | - | -
Transport reaction | diphosphate(3-) [cytoplasm] <-> diphosphate(3-) [nucleus] | several | - | - | -
transport of GABA | gamma-aminobutyric acid [cytoplasm] -> gamma-aminobutyric acid [nucleus] | several | - | - | -

Subsystem: Transport, Nuclear